Path2Models BMID000000140304: Tetracycline biosynthesis
Organism: Granulibacter bethesdensis (strain ATCC BAA-1260 / CGDNIH1)
1 reaction and 4 genes.
The model assigns no subsystems; reactions are grouped by the KEGG pathway of their KEGG reaction, so a group may be only a fragment of its pathway. Arrows are two-way because the pipeline did not curate directions.

- H(+) + malonyl-CoA(5-) + ADP + phosphate ⇌ acetyl-CoA(4-) + ATP + bicarbonate in the intracellular. Acetyl-CoA:carbon-dioxide ligase (ADP-forming) (EC 6.4.1.2), encoded by GbCGDNIH1_0618 or GbCGDNIH1_1957 or GbCGDNIH1_1958 or GbCGDNIH1_2013. KEGG R00742.